Pathway: Arachidonic acid metabolism - Sphingopyxis sp. FD7
KEGG pathway spfd00590
Organism: Sphingopyxis sp. FD7 (Prokaryotes > Bacteria > Alphaproteobacteria > Sphingopyxis)
The steps and any description are KEGG's general ones. This genome's genes are matched to them by orthology.
Only part of this genome's gene assignments is listed here.
Class: Metabolism > Lipid metabolism

Reactions
- Phosphatidylcholine <=> Arachidonate. Phosphatidylcholine + H2O <=> 1-Acyl-sn-glycero-3-phosphocholine + Arachidonate (R01317, EC 3.1.1.4). Catalysed by TAG lipase / steryl ester hydrolase / phospholipase A2 / LPA acyltransferase: SPYCA_2278.
